Transport, Outer Membrane in an organism or community that the file does not name
Subsystem of SRR9206036.asm1 (Gibbons-Lab/2021_microbiome_course_data), a genome-scale metabolic model of an organism or community that the file does not name. It holds 22 reactions and 7 genes.
The model file names no subsystems; reactions are grouped by the subsystem or pathway that their identifiers have in BiGG, VMH, KEGG or MetaCyc, so a group may be only a fragment of its pathway.

1. 1,4-alpha-D-glucan transport via diffusion (extracellular to periplasm) irreversible (14GLUCANtexi), EC 2.4.1.161
   1,4-alpha-D-glucan [extracellular space] → 1,4-alpha-D-glucan [periplasm]

2. Ampicilin transport  extracellular (APCtex)
   Ampicillin [extracellular space] ⇌ Ampicillin [periplasm]

3. L Carnosine transport via diffusion  extracellular to periplasm (CARNtex)
   L-Carnosine [extracellular space] ⇌ L-Carnosine [periplasm]

4. Chloramphenicol transport via TolC system (CMtpp)
   Chloramphenicol [periplasm] + H+ [periplasm] → Chloramphenicol [extracellular space] + H+ [cytosol]
   Genes: k141_3_27 or (k141_54_47 and k141_57_71) or (k141_54_45 and k141_57_71 and k141_65_120)

5. Deoxyadenosine transport via diffusion (extracellular to periplasm) (DADNtex)
   Deoxyadenosine [extracellular space] ⇌ Deoxyadenosine [periplasm]

6. Deoxycytidine transport via diffusion (extracellular to periplasm) (DCYTtex)
   Deoxycytidine [extracellular space] ⇌ Deoxycytidine [periplasm]

7. Doxorubicin transport via TolC system (DOXRBCNtpp)
   Doxorubicin [periplasm] + H+ [periplasm] → Doxorubicin [extracellular space] + H+ [cytosol]
   Genes: k141_54_47 and k141_57_71

8. Deoxyuridine transport via diffusion (extracellular to periplasm) (DURItex)
   Deoxyuridine [extracellular space] ⇌ Deoxyuridine [periplasm]

9. Ferric-dicitrate transport via ton system (extracellular) (FE3DCITtonex)
   Fe(III)dicitrate [extracellular space] + H+ [periplasm] → Fe(III)dicitrate [periplasm] + H+ [cytosol]
   Genes: k141_50_130

10. Fe-enterobactin transport via ton system (extracellular) (FEENTERtonex)
   Fe-enterobactin [extracellular space] + H+ [periplasm] → Fe-enterobactin [periplasm] + H+ [cytosol]
   Genes: k141_50_130

11. Fusidic acid transport via TolC system (FUSAtpp)
   Fusidic acid [periplasm] + H+ [periplasm] → Fusidic acid [extracellular space] + H+ [cytosol]
   Genes: k141_54_47 and k141_57_71

12. Inosine transport via diffusion (extracellular to periplasm) (INStex)
   Inosine [extracellular space] ⇌ Inosine [periplasm]

13. M xylene  outer membrane porin transport (M_Xylt1)
   M-Xylene [extracellular space] ⇌ M-Xylene [periplasm]

14. Pentasulfonate transport via diffusion  extracellular to periplasm (PENTSOtex)
   Pentanesulfonate [extracellular space] ⇌ Pentanesulfonate [periplasm]

15. Heme ton dependend transport system  extracellular to periplasm (PHEMEtonex)
   H+ [periplasm] + Protoheme [extracellular space] → H+ [cytosol] + Protoheme [periplasm]
   Genes: k141_9_253

16. P xylene  outer membrane porin transport (P_Xylt1)
   P-methyltoluene [extracellular space] ⇌ P-methyltoluene [periplasm]

17. Salmochelin S4 Fe III transport via ton system extracellular (SALCHS4FEtonex)
   H+ [periplasm] + Salmochelin-S4-Fe-III [extracellular space] → H+ [cytosol] + Salmochelin-S4-Fe-III [periplasm]
   Genes: k141_9_253

18. Trinitrotoluene transport via diffusion  extracellular to periplasm  irreversible (TNTtex)
   2 4 6 Trinitrotoluene [extracellular space] → 2 4 6 Trinitrotoluene [periplasm]

19. Toluene  outer membrane porin transport (TOLtex)
   Toluene [extracellular space] ⇌ Toluene [periplasm]

20. Tetracycline transport via TolC system (TTRCYCtpp)
   H+ [periplasm] + Tetracycline [periplasm] → H+ [cytosol] + Tetracycline [extracellular space]
   Genes: k141_3_27 or (k141_54_47 and k141_57_71) or (k141_54_45 and k141_57_71 and k141_65_120)

21. Novobiocin transport via diffusion (extracellular to periplasm) (NOVBCNtex)
   Novobiocin [extracellular space] ⇌ Novobiocin [periplasm]
   Genes: none (spontaneous)

22. Novobiocin transport via TolC system (NOVBCNtpp)
   H+ [periplasm] + Novobiocin [periplasm] → H+ [cytosol] + Novobiocin [extracellular space]
   Genes: k141_54_47 and k141_57_71